Ubiquinone and other terpenoid-quinone biosynthesis in Streptococcus suis S735
Subsystem of Path2Models BMID000000142805, a genome-scale metabolic model of Streptococcus suis S735. It holds 3 reactions and 2 genes.
The model assigns no subsystems; reactions are grouped by the KEGG pathway of their KEGG reaction, so a group may be only a fragment of its pathway. Arrows are two-way because the pipeline did not curate directions.

reaction | equation | compartment | EC | gene rule | PMID
MNXR59431_i: NADH:menaquinone oxidoreductase | H(+) + NADH(2-) + Menaquinone <=> NAD(+) + Menaquinol | intracellular | 1.6.5.2 | YYK_06835 | -
MNXR56398_i: NADH:phylloquinone oxidoreductase | H(+) + NADH(2-) + Phylloquinone <=> phyllohydroquinone + NAD(+) | intracellular | 1.6.5.2 | YYK_06835 | -
MNXR32524_i: L-tyrosine:2-oxoglutarate aminotransferase | 2-oxoglutarate + L-tyrosine zwitterion <=> 3-(4-hydroxyphenyl)pyruvate + L-glutamate | intracellular | 2.6.1.1, 2.6.1.5, 2.6.1.57, 2.6.1.9 | YYK_03660 | -